Alanine and Aspartate Metabolism in an organism or community that the file does not name
Subsystem of Automatically generated model for Zebrafish-Muscle-dko - Zebrafish-Muscle-dko (SimonLammmm/ad-pd-retinoid), a genome-scale metabolic model of an organism or community that the file does not name. It holds 6 reactions.
The model file names no subsystems; reactions are grouped by the subsystem or pathway that their identifiers have in BiGG, VMH, KEGG or MetaCyc, so a group may be only a fragment of its pathway.

- 2-Oxoglutarate + L-Alanine ⇌ Pyruvate + L-Glutamate in the cytoplasm. L-Alanine:2-oxoglutarate aminotransferase [cytosol] (EC 2.6.1.2), no gene assigned.
- 2-Oxoglutarate + L-Aspartate ⇌ L-Glutamate + Oxaloacetate in the cytoplasm. L-Aspartate:2-oxoglutarate aminotransferase [cytosol] (EC 2.6.1.1), no gene assigned.
- 2-Oxoglutarate + L-Aspartate ⇌ L-Glutamate + Oxaloacetate in the mitochondrial matrix. L-Aspartate:2-oxoglutarate aminotransferase [mitochondria] (EC 2.6.1.1), no gene assigned.
- ATP + Ammonia + L-Aspartate → Diphosphate + AMP + L-Asparagine in the cytoplasm. L-aspartate:ammonia ligase (AMP-forming) [cytosol] (EC 6.3.5.4), no gene assigned.
- H2O + L-Asparagine → Ammonia + L-Aspartate in the cytoplasm. L-Asparagine amidohydrolase [plasma membrane] (EC 3.5.1.1), no gene assigned.
- H2O + ATP + L-Aspartate + L-Glutamine → Diphosphate + AMP + L-Glutamate + L-Asparagine in the cytoplasm. L-aspartate:L-glutamine amido-ligase (AMP-forming) [cytosol] (EC 6.3.5.4), no gene assigned.